One subsystem of AGORA2 Enterococcus faecium 7330446 2, a genome-scale metabolic model of Enterococcus faecium 7330446 2, version 2.01: 3 reactions and 1 gene.

- H2O + 1D-myo-inositol 1-phosphate(2-) => myo-inositol + phosphate in the cytosol. Myo-Inositol 1-Phosphatase (EC 3.1.3.25), encoded by SE7_RS06870. Rhea 27673; KEGG R01185; MetaNetX MNXR101570.
- H2O + 1D-myo-inositol 3-phosphate(2-) => myo-inositol + phosphate in the cytosol. Myo-Inositol 3-Phosphatase (EC 3.1.3.25), encoded by SE7_RS06870. Rhea 30742; KEGG R01187; MetaNetX MNXR101574.
- H2O + 1D-myo-inositol 4-phosphate(2-) => myo-inositol + phosphate in the cytosol. Myo-Inositol 4-Phosphatase (EC 3.1.3.25), encoded by SE7_RS06870. Rhea 30738; KEGG R01186; MetaNetX MNXR101579.

Subsystem: Inositol phosphate metabolism